764299.3 (emmamglass/ProbioticsAndWomensHealth): One carbon pool by folate
Organism: Streptococcus ictaluri 707-05
16 reactions and 13 genes.
The model file names no subsystems; reactions are grouped by the subsystem or pathway that their identifiers have in BiGG, VMH, KEGG or MetaCyc, so a group may be only a fragment of its pathway.
Gene identifiers with a prefix, such as acf:AciM339_1462, appear to be sequence matches in KEGG and can belong to other species.

- 5-Formyltetrahydrofolate + L-Glutamate → N-Formyl-L-glutamate + H+ + Tetrahydrofolate in the cytosol. 5-Formyltetrahydrofolate:L-glutamate N-formiminotransferase (EC 2.1.2.5), encoded by acf:AciM339_1462 or stk:STP_0392.
- Tetrahydrofolate + N-Formyl-GAR + 2 H+ ⇌ GAR + H2O + 5-10-Methenyltetrahydrofolate in the cytosol. N2-Formyl-N1-(5-phospho-D-ribosyl)glycinamide formyltransferase (EC 2.1.2.2), encoded by stk:STP_0028.
- 10-Formyltetrahydrofolate + H+ ⇌ 5-10-Methenyltetrahydrofolate + H2O in the cytosol. Methenyltetrahydrofolate Cyclohydrolase (EC 3.5.4.9), encoded by sds:SDEG_1488.
- NADPH + 5-10-Methenyltetrahydrofolate ⇌ 5-10-Methylenetetrahydrofolate + NADP in the cytosol. Methylenetetrahydrofolate Dehydrogenase (Nadp+) (EC 1.5.1.5), encoded by sds:SDEG_1488.
- NADH + H+ + 5-10-Methylenetetrahydrofolate ⇌ NAD + 5-Methyltetrahydrofolate in the cytosol. 5-Methyltetrahydrofolate:Nad+ Oxidoreductase (EC 1.5.1.20), encoded by sags:SaSA20_1663.
- NADPH + H+ + 5-10-Methylenetetrahydrofolate ⇌ NADP + 5-Methyltetrahydrofolate in the cytosol. 5,10-methylenetetrahydrofolate reductase (FADH)-(NADP) (EC 1.5.1.20), encoded by sags:SaSA20_1663.
- 5-Formiminotetrahydrofolate + 2 H+ ⇌ NH3 + 5-10-Methenyltetrahydrofolate in the cytosol. 5-Formiminotetrahydrofolate ammonia-lyase (cyclizing) (EC 4.3.1.4), encoded by acf:AciM339_1462.
- Folate + 2 NADPH + 2 H+ ⇌ 2 NADP + Tetrahydrofolate in the cytosol. 5,6,7,8-Tetrahydrofolate:Nadp+ Oxidoreductase (EC 1.5.1.3), encoded by sds:SDEG_0846.
- NADP + Tetrahydrofolate ⇌ NADPH + H+ + Dihydrofolate in the cytosol. 5,6,7,8-tetrahydrofolate:NADP+ oxidoreductase (EC 1.5.1.3), encoded by sds:SDEG_0846.
- NAD + Dihydrofolate ⇌ NADH + H+ + Folate in the cytosol. Dihydrofolate:NAD+ oxidoreductase (EC 1.5.1.3), encoded by sds:SDEG_0846.
- 2 NAD + Tetrahydrofolate ⇌ 2 NADH + 2 H+ + Folate in the cytosol. 5,6,7,8-Tetrahydrofolate:NAD+ oxidoreductase (EC 1.5.1.3), encoded by sds:SDEG_0846.
- NADP + Dihydrofolate ⇌ NADPH + H+ + Folate in the cytosol. Dihydrofolate:NADP+ oxidoreductase (EC 1.5.1.3), encoded by sds:SDEG_0846.
- NADH + H+ + Dihydrofolate ⇌ NAD + Tetrahydrofolate in the cytosol. 5,6,7,8-Tetrahydrofolate:NAD+ oxidoreductase (EC 1.5.1.3), encoded by sds:SDEG_0846.
- L-Methionyl-tRNA + 10-Formyltetrahydrofolate ⇌ N-Formylmethionyl-tRNA + H+ + Tetrahydrofolate in the cytosol. 10-Formyltetrahydrofolate:L-methionyl-tRNA N-formyltransferase (EC 2.1.2.9), encoded by eat:EAT1b_2867 or sds:SDEG_1694.
- ATP + Formate + Tetrahydrofolate ⇌ ADP + Phosphate + 10-Formyltetrahydrofolate in the cytosol. Formate--Tetrahydrofolate Ligase (EC 6.3.4.3), encoded by stb:SGPB_0976 or spb:M28_Spy1758.
- ATP + 5-Formyltetrahydrofolate → ADP + Phosphate + 5-10-Methenyltetrahydrofolate in the cytosol. 5-Formyltetrahydrofolate Cyclo-Ligase (EC 6.3.3.2), encoded by sub:SUB1694 or lcn:C270_04450 or rum:CK1_06990.

Genes: sds:SDEG_1488, stk:STP_0028, acf:AciM339_1462, stk:STP_0392, sds:SDEG_0846, sub:SUB1694, lcn:C270_04450, rum:CK1_06990, eat:EAT1b_2867, sds:SDEG_1694, stb:SGPB_0976, spb:M28_Spy1758, sags:SaSA20_1663